One subsystem of AGORA2 Enterococcus faecalis D6, a genome-scale metabolic model of Enterococcus faecalis D6, version 2.01: 8 reactions and 8 genes.

1. Argininosuccinate Lyase, EC 4.3.2.1
   N(omega)-(L-Arginino)succinate ⇌ L-arginine + Fumarate  (cytosol)
   Genes: 565650.5.1391_25.peg

2. N-Acetyl-L-Aspartate Amidohydrolase, EC 3.5.1.15
   N-acetyl-L-aspartate(2-) + H2O → Acetate + L-aspartate  (cytosol)
   Genes: EFLG_RS18065

3. L-aspartate 4-carboxy-lyase (L-alanine-forming), EC 4.1.1.12
   L-aspartate + H+ ⇌ L-alanine + CO2  (cytosol)
   Genes: 565650.5.690.peg

4. Alanine glyoxylate aminotransferase (irreversible), EC 2.6.1.44
   L-alanine + glyoxylate → Glycine + Pyruvate  (cytosol)
   Genes: EFLG_RS17180 and EFLG_RS17180

5. Alanine Racemase, EC 5.1.1.1
   L-alanine ⇌ D-alanine  (cytosol)
   Genes: 565650.5.486.peg

6. D-alanine--D-alanine ligase (EC 6.3.2.4)
   2 D-alanine + ATP → ADP + D-Alanyl-D-alanine + H+ + phosphate  (cytosol)

7. Aspartate Transaminase, EC 2.6.1.1
   2-Oxoglutarate + L-aspartate ⇌ L-glutamate + Oxaloacetate  (cytosol)
   Genes: 565650.5.1400.peg or 565650.5.525.peg

8. L-Asparagine Amidohydrolase / Cyanoamino Acid Metabolism / Nitrogen Metabolism Ec:3.5.1.1 Ec:3.5.1.38
   L-asparagine + H2O → L-aspartate + Ammonium  (cytosol)
   Genes: 565650.5.812_15.peg

Subsystem: Alanine and aspartate metabolism